A KEGG organism pathway
Organism: Rickettsia prowazekii Rp22 (Prokaryotes > Bacteria > Alphaproteobacteria > Rickettsia)
Derived from the reference map by orthology, which does not show that the pathway is active here.

Reaction sequence 1:
1. Pyruvate + Thiamin diphosphate => 2-(alpha-Hydroxyethyl)thiamine diphosphate. Pyruvate + Thiamin diphosphate <=> 2-(alpha-Hydroxyethyl)thiamine diphosphate + CO2 (R00014, EC 1.2.4.1). Catalysed by pyruvate dehydrogenase E1 component subunit alpha: pdhA (rpr22_CDS255); pyruvate dehydrogenase E1 component subunit beta: pdhB (rpr22_CDS256).
2. 2-(alpha-Hydroxyethyl)thiamine diphosphate + Enzyme N6-(lipoyl)lysine <=> [Dihydrolipoyllysine-residue acetyltransferase] S-acetyldihydrolipoyllysine + Thiamin diphosphate (R03270, EC 1.2.4.1). Catalysed by pyruvate dehydrogenase E1 component subunit alpha: pdhA; pyruvate dehydrogenase E1 component subunit beta: pdhB.
3. [Dihydrolipoyllysine-residue acetyltransferase] S-acetyldihydrolipoyllysine => Acetyl-CoA + Enzyme N6-(dihydrolipoyl)lysine. Acetyl-CoA + Enzyme N6-(dihydrolipoyl)lysine <=> CoA + [Dihydrolipoyllysine-residue acetyltransferase] S-acetyldihydrolipoyllysine (R02569, EC 2.3.1.12). Catalysed by pyruvate dehydrogenase E2 component (dihydrolipoyllysine-residue acetyltransferase): pdhC (rpr22_CDS511).
  Alternative to steps 1-3: Pyruvate => Acetyl-CoA. Pyruvate + CoA + NAD+ <=> Acetyl-CoA + CO2 + NADH + H+ (R00209, EC 1.2.1.104). Catalysed by pyruvate dehydrogenase E1 component subunit alpha: pdhA; pyruvate dehydrogenase E1 component subunit beta: pdhB; dihydrolipoyl dehydrogenase: lpdA1 (rpr22_CDS786), lpdA2 (rpr22_CDS450); pyruvate dehydrogenase E2 component (dihydrolipoyllysine-residue acetyltransferase): pdhC.
4. Enzyme N6-(dihydrolipoyl)lysine <=> Enzyme N6-(lipoyl)lysine. Enzyme N6-(dihydrolipoyl)lysine + NAD+ <=> Enzyme N6-(lipoyl)lysine + NADH + H+ (R07618, EC 1.8.1.4). Catalysed by dihydrolipoyl dehydrogenase: lpdA1, lpdA2.

Reaction sequence 2:
1. Octanoyl-[acp] => [Lipoyl-carrier protein E2]-N6-octanoyl-L-lysine. Octanoyl-[acp] + Lipoyl-carrier protein E2 <=> [Lipoyl-carrier protein E2]-N6-octanoyl-L-lysine + Acyl-carrier protein (R12427, EC 2.3.1.181). Catalysed by lipoyl(octanoyl) transferase: lipB (rpr22_CDS855).
2. [Lipoyl-carrier protein E2]-N6-octanoyl-L-lysine => Enzyme N6-(dihydrolipoyl)lysine. [Lipoyl-carrier protein E2]-N6-octanoyl-L-lysine + [Fe-S] cluster scaffold protein carrying a [4Fe-4S]2+ cluster + 2 S-Adenosyl-L-methionine + 2 Reduced [2Fe-2S] ferredoxin + 8 H+ <=> Enzyme N6-(dihydrolipoyl)lysine + [Fe-S] cluster scaffold protein + 2 Hydrogen sulfide + 4 Fe2+ + 2 L-Methionine + 2 5'-Deoxyadenosine + 2 Oxidized [2Fe-2S] ferredoxin (R12423, EC 2.8.1.8). Catalysed by lipoyl synthase: lipA (rpr22_CDS722).
3. From the substrate of step 1: Octanoyl-[acp] => [Glycine cleavage system H]-N6-octanoyl-L-lysine. Octanoyl-[acp] + Glycine cleavage system H <=> [Glycine cleavage system H]-N6-octanoyl-L-lysine + Acyl-carrier protein (R12428, EC 2.3.1.181). Catalysed by lipoyl(octanoyl) transferase: lipB.
4. [Glycine cleavage system H]-N6-octanoyl-L-lysine => Dihydrolipoylprotein. [Glycine cleavage system H]-N6-octanoyl-L-lysine + [Fe-S] cluster scaffold protein carrying a [4Fe-4S]2+ cluster + 2 S-Adenosyl-L-methionine + 2 Reduced [2Fe-2S] ferredoxin + 8 H+ <=> Dihydrolipoylprotein + [Fe-S] cluster scaffold protein + 2 Hydrogen sulfide + 4 Fe2+ + 2 L-Methionine + 2 5'-Deoxyadenosine + 2 Oxidized [2Fe-2S] ferredoxin (R12424, EC 2.8.1.8). Catalysed by lipoyl synthase: lipA.

Further reactions:
  Dihydrolipoylprotein <=> Lipoylprotein. Dihydrolipoylprotein + NAD+ <=> Lipoylprotein + NADH + H+ (R03815, EC 1.8.1.4). Catalysed by dihydrolipoyl dehydrogenase: lpdA1, lpdA2.
  2-Oxoglutarate + Thiamin diphosphate => 3-Carboxy-1-hydroxypropyl-ThPP. 2-Oxoglutarate + Thiamin diphosphate <=> 3-Carboxy-1-hydroxypropyl-ThPP + CO2 (R00621, EC 1.2.4.2). Catalysed by 2-oxoglutarate dehydrogenase E1 component: sucA (rpr22_CDS172).
  3-Carboxy-1-hydroxypropyl-ThPP + Enzyme N6-(lipoyl)lysine <=> [Dihydrolipoyllysine-residue succinyltransferase] S-succinyldihydrolipoyllysine + Thiamin diphosphate (R03316, EC 1.2.4.2). Catalysed by 2-oxoglutarate dehydrogenase E1 component: sucA.
  [Dihydrolipoyllysine-residue succinyltransferase] S-glutaryldihydrolipoyllysine => Enzyme N6-(dihydrolipoyl)lysine + Glutaryl-CoA. Glutaryl-CoA + Enzyme N6-(dihydrolipoyl)lysine <=> CoA + [Dihydrolipoyllysine-residue succinyltransferase] S-glutaryldihydrolipoyllysine (R02571, EC 2.3.1.61). Catalysed by 2-oxoglutarate dehydrogenase E2 component (dihydrolipoamide succinyltransferase): sucB (rpr22_CDS171).
  [Dihydrolipoyllysine-residue succinyltransferase] S-succinyldihydrolipoyllysine => Succinyl-CoA + Enzyme N6-(dihydrolipoyl)lysine. Succinyl-CoA + Enzyme N6-(dihydrolipoyl)lysine <=> CoA + [Dihydrolipoyllysine-residue succinyltransferase] S-succinyldihydrolipoyllysine (R02570, EC 2.3.1.61). Catalysed by 2-oxoglutarate dehydrogenase E2 component (dihydrolipoamide succinyltransferase): sucB.

The pathway described above: Lipoic acid metabolism - Rickettsia prowazekii Rp22
KEGG pathway rpq00785
Class: Metabolism > Metabolism of cofactors and vitamins

Modules complete in this genome:
  Pyruvate oxidation, pyruvate => acetyl-CoA (M00307)
  Lipoic acid biosynthesis, plants and bacteria, octanoyl-ACP => dihydrolipoyl-E2/H (M00881)
